A KEGG organism pathway
Organism: Helicobacter pylori F16 (Prokaryotes > Bacteria > Campylobacterota > Helicobacter)
Projected from a reference pathway through KEGG orthologs, so not all of it need apply to this organism.

## Genes
- mutS (HPF16_0738): recombination and DNA strand exchange inhibitor protein [K07456]
- rep (HPF16_0892): rep helicase, single-stranded DNA-dependent ATPase [K03657; EC 5.6.2.4]
- rep (HPF16_1375): DNA helicase II [K03657; EC 5.6.2.4]
- xseA (HPF16_0266): exodeoxyribonuclease VII large subunit [K03601; EC 3.1.11.6]
- HPF16_1379: hypothetical protein [K03602; EC 3.1.11.6]
- recJ (HPF16_0351): single-stranded-DNA specific exonuclease [K07462; EC 3.1.-.-]
- ssb (HPF16_1179): single-strand DNA-binding protein [K03111]
- dnaE (HPF16_1356): DNA polymerase III subunit alpha [K02337; EC 2.7.7.7]
- dnaN (HPF16_0853): DNA polymerase III subunit beta [K02338; EC 2.7.7.7]
- dnaX (HPF16_0644): DNA polymerase III subunits gamma and tau [K02343; EC 2.7.7.7]
- HPF16_1181: DNA polymerase III subunit delta [K02340; EC 2.7.7.7]
- holB (HPF16_1165): DNA polymerase III subunit delta' [K02341; EC 2.7.7.7]
- dnaQ (HPF16_1443): DNA polymerase III subunit epsilon [K02342; EC 2.7.7.7]
- ligA (HPF16_0746): NAD-dependent DNA ligase LigA [K01972; EC 6.5.1.2]
- HPF16_1397: Type II adenine specific DNA methyltransferase [K06223; EC 2.1.1.72]

Name of this pathway: Mismatch repair - Helicobacter pylori F16
KEGG pathway hef03430
Class: Genetic Information Processing > Replication and repair
